L-citrulline biosynthesis in an organism or community that the file does not name
Subsystem of MAG1 (Sahak212/metabolic_models), a genome-scale metabolic model of an organism or community that the file does not name. It holds 5 reactions and 6 genes.

1. L-Glutamine amidohydrolase (rxn00189_c0), EC 6.3.5.5, 2.7.2.9
   H2O + L-Glutamine -> NH3 + L-Glutamate  (cytosol)
   Genes: (gnl_Prokka_MAG1_2_1735799_1738951 and gnl_Prokka_MAG1_2_1734771_1735763) or gnl_Prokka_MAG1_2_1403959_1405149

2. L-Arginine amidinohydrolase (rxn00394_c0), EC 3.5.3.1
   H2O + L-Arginine -> Ornithine + Urea  (cytosol)
   Genes: gnl_Prokka_MAG1_2_275434_274607

3. Carbamoyl-phosphate:L-ornithine carbamoyltransferase (rxn01019_c0), EC 2.1.3.3
   Carbamoylphosphate + Ornithine <-> H+ + Phosphate + Citrulline  (cytosol)
   Genes: gnl_Prokka_MAG1_2_334651_335571

4. D-Glutamine amidohydrolase (rxn01153_c0), EC 3.5.1.38, 3.5.1.2
   H2O + D-Glutamine -> NH3 + D-Glutamate  (cytosol)

5. L-erythro-4-Hydroxyglutamate:NAD+ oxidoreductase (rxn03424_c0), EC 1.2.1.88, 1.5.1.12
   2 H+ + NADH + 4-Hydroxy-L-glutamate <-> H2O + NAD + L-4-Hydroxyglutamatesemialdehyde  (cytosol)
   Genes: gnl_Prokka_MAG1_2_1930225_1931640